A KEGG organism pathway
Organism: Cronobacter malonaticus LMG 23826 (Prokaryotes > Bacteria > Enterobacteria > Cronobacter) (part 3 of 3)
Projected from a reference pathway through KEGG orthologs, so not all of it need apply to this organism.

Further reactions:
Phosphatidylcholine <=> (9Z,12Z,15Z)-Octadecatrienoic acid. Phosphatidylcholine + H2O <=> 1-Acyl-sn-glycero-3-phosphocholine + (9Z,12Z,15Z)-Octadecatrienoic acid (R07859, EC 3.1.1.4). Catalysed by phospholipase A1/A2: AFK66_018680.
Phosphatidylcholine <=> (9Z,12Z,15Z)-Octadecatrienoic acid. Phosphatidylcholine + H2O <=> 2-Acyl-sn-glycero-3-phosphocholine + (9Z,12Z,15Z)-Octadecatrienoic acid (R07860, EC 3.1.1.32). Catalysed by phospholipase A1/A2: AFK66_018680.
ADP <=> ATP. ATP + NDP <=> ADP + Nucleoside triphosphate (R00331, EC 2.7.4.6). Catalysed by nucleoside-diphosphate kinase: AFK66_004650.
L-Glutamate 5-semialdehyde <=> L-Glutamyl 5-phosphate. L-Glutamate 5-semialdehyde + Orthophosphate + NADP+ <=> L-Glutamyl 5-phosphate + NADPH + H+ (R03313, EC 1.2.1.41). Catalysed by glutamate-5-semialdehyde dehydrogenase: AFK66_015420.
N-Acetyl-L-glutamate 5-semialdehyde <=> N-Acetyl-L-glutamate 5-phosphate. N-Acetyl-L-glutamate 5-semialdehyde + Orthophosphate + NADP+ <=> N-Acetyl-L-glutamate 5-phosphate + NADPH + H+ (R03443, EC 1.2.1.38). Catalysed by N-acetyl-gamma-glutamyl-phosphate reductase: AFK66_019020.
L-Ornithine <=> Putrescine. L-Ornithine <=> Putrescine + CO2 (R00670, EC 4.1.1.17). Catalysed by ornithine decarboxylase: AFK66_013685, AFK66_020640.
S-Adenosylmethioninamine + Putrescine <=> Spermidine. S-Adenosylmethioninamine + Putrescine <=> 5'-Methylthioadenosine + Spermidine (R01920, EC 2.5.1.16). Catalysed by spermidine synthase: AFK66_015910.
sn-Glycerol 3-phosphate <=> Glycerone phosphate. sn-Glycerol 3-phosphate + NAD+ <=> Glycerone phosphate + NADH + H+ (R00842, EC 1.1.1.94). Catalysed by glycerol-3-phosphate dehydrogenase (NAD(P)+): AFK66_000490.
sn-Glycerol 3-phosphate <=> Glycerone phosphate. sn-Glycerol 3-phosphate + NADP+ <=> Glycerone phosphate + NADPH + H+ (R00844, EC 1.1.1.94). Catalysed by glycerol-3-phosphate dehydrogenase (NAD(P)+): AFK66_000490.
sn-Glycerol 3-phosphate <=> Glycerone phosphate. sn-Glycerol 3-phosphate + FAD <=> Glycerone phosphate + FADH2 (R00848, EC 1.1.5.3). Catalysed by glycerol-3-phosphate dehydrogenase: glpD (AFK66_001290).
sn-Glycerol 3-phosphate <=> 1-Acyl-sn-glycerol 3-phosphate. sn-Glycerol 3-phosphate + Acyl-CoA <=> 1-Acyl-sn-glycerol 3-phosphate + CoA (R00851, EC 2.3.1.15). Catalysed by glycerol-3-phosphate O-acyltransferase: AFK66_002090.
sn-Glycerol 3-phosphate <=> 1-Acyl-sn-glycerol 3-phosphate. Acyl phosphate + sn-Glycerol 3-phosphate <=> 1-Acyl-sn-glycerol 3-phosphate + Orthophosphate (R12241, EC 2.3.1.275). Catalysed by acyl phosphate:glycerol-3-phosphate acyltransferase: AFK66_003010.
D-Ribulose 5-phosphate <=> D-Xylulose 5-phosphate (R01529, EC 5.1.3.1). Catalysed by ribulose-phosphate 3-epimerase: AFK66_001470.
2-Polyprenyl-6-methoxyphenol <=> 2-Polyprenyl-6-methoxy-1,4-benzoquinone. 2-Polyprenyl-6-methoxyphenol + Oxygen <=> 2-Polyprenyl-6-methoxy-1,4-benzoquinone + H2O (R08773, EC 1.14.13.-). Catalysed by 2-octaprenyl-6-methoxyphenol hydroxylase: AFK66_003310.
2-Polyprenyl-6-methoxy-1,4-benzoquinone <=> 2-Polyprenyl-3-methyl-6-methoxy-1,4-benzoquinone. 2-Polyprenyl-6-methoxy-1,4-benzoquinone + S-Adenosyl-L-methionine <=> 2-Polyprenyl-3-methyl-6-methoxy-1,4-benzoquinone + S-Adenosyl-L-homocysteine (R08774). Catalysed by demethylmenaquinone methyltransferase / 2-methoxy-6-polyprenyl-1,4-benzoquinol methylase: ubiE.
2-Polyprenyl-3-methyl-6-methoxy-1,4-benzoquinone <=> 2-Polyprenyl-3-methyl-5-hydroxy-6-methoxy-1,4-benzoquinone. 2-Polyprenyl-3-methyl-6-methoxy-1,4-benzoquinone + Reduced acceptor + Oxygen <=> 2-Polyprenyl-3-methyl-5-hydroxy-6-methoxy-1,4-benzoquinone + Acceptor + H2O (R08775, EC 1.14.13.-). Catalysed by 3-demethoxyubiquinol 3-hydroxylase: ubiF.
D-Fructose 6-phosphate <=> D-Fructose 1,6-bisphosphate. ATP + D-Fructose 6-phosphate <=> ADP + D-Fructose 1,6-bisphosphate (R00756, EC 2.7.1.11). Catalysed by 6-phosphofructokinase 1: AFK66_000525; 6-phosphofructokinase 2: AFK66_011165.
D-Fructose 1,6-bisphosphate <=> Glycerone phosphate + D-Glyceraldehyde 3-phosphate (R01068, EC 4.1.2.13). Catalysed by fructose-bisphosphate aldolase, class II: AFK66_003255; fructose-bisphosphate aldolase, class I: AFK66_006695.
D-Glyceraldehyde 3-phosphate <=> Glycerone phosphate (R01015, EC 5.3.1.1). Catalysed by triosephosphate isomerase (TIM): AFK66_019370.
D-Glyceraldehyde 3-phosphate <=> 3-Phospho-D-glyceroyl phosphate. D-Glyceraldehyde 3-phosphate + Orthophosphate + NAD+ <=> 3-Phospho-D-glyceroyl phosphate + NADH + H+ (R01061, EC 1.2.1.12). Catalysed by glyceraldehyde 3-phosphate dehydrogenase (phosphorylating): AFK66_011335, AFK66_015305.
D-Glyceraldehyde 3-phosphate + D-Fructose 6-phosphate <=> D-Erythrose 4-phosphate + D-Xylulose 5-phosphate. D-Fructose 6-phosphate + D-Glyceraldehyde 3-phosphate <=> D-Erythrose 4-phosphate + D-Xylulose 5-phosphate (R01067, EC 2.2.1.1). Catalysed by transketolase: AFK66_003235, AFK66_004890.
D-Glyceraldehyde 3-phosphate + Sedoheptulose 7-phosphate <=> D-Xylulose 5-phosphate + D-Ribose 5-phosphate. Sedoheptulose 7-phosphate + D-Glyceraldehyde 3-phosphate <=> D-Ribose 5-phosphate + D-Xylulose 5-phosphate (R01641, EC 2.2.1.1). Catalysed by transketolase: AFK66_003235, AFK66_004890.
D-Ribose 5-phosphate <=> 5-Phospho-alpha-D-ribose 1-diphosphate. ATP + D-Ribose 5-phosphate <=> AMP + 5-Phospho-alpha-D-ribose 1-diphosphate (R01049, EC 2.7.6.1). Catalysed by ribose-phosphate pyrophosphokinase: AFK66_001585, AFK66_008140.
D-Ribose 5-phosphate <=> D-Ribulose 5-phosphate (R01056, EC 5.3.1.6). Catalysed by ribose 5-phosphate isomerase A: AFK66_003280.
D-Glyceraldehyde 3-phosphate + Sedoheptulose 7-phosphate <=> D-Erythrose 4-phosphate + D-Fructose 6-phosphate. Sedoheptulose 7-phosphate + D-Glyceraldehyde 3-phosphate <=> D-Erythrose 4-phosphate + D-Fructose 6-phosphate (R08575, EC 2.2.1.2). Catalysed by transaldolase: AFK66_004895, AFK66_016510.
D-Fructose 6-phosphate <=> D-Fructose 1,6-bisphosphate. D-Fructose 1,6-bisphosphate + H2O <=> D-Fructose 6-phosphate + Orthophosphate (R00762, EC 3.1.3.11). Catalysed by fructose-1,6-bisphosphatase II: AFK66_019350; fructose-1,6-bisphosphatase I: AFK66_002755.
2-Oxoadipate <=> Glutaryl-CoA. 2-Oxoadipate + CoA + NAD+ <=> Glutaryl-CoA + CO2 + NADH + H+ (R01933, EC 1.2.1.-). Catalysed by dihydrolipoyl dehydrogenase: AFK66_015950; 2-oxoglutarate dehydrogenase E2 component (dihydrolipoamide succinyltransferase): AFK66_013565.
Indole <=> L-Tryptophan. L-Serine + Indole <=> L-Tryptophan + H2O (R00674, EC 4.2.1.20). Catalysed by tryptophan synthase alpha chain: AFK66_008445; tryptophan synthase beta chain: AFK66_008450.
S-Adenosyl-L-methionine <=> S-Adenosylmethioninamine. S-Adenosyl-L-methionine + H+ <=> S-Adenosylmethioninamine + CO2 (R00178, EC 4.1.1.50). Catalysed by S-adenosylmethionine decarboxylase: AFK66_015915.
Shikimate <=> 3-Dehydroshikimate. Shikimate + PQQ <=> 3-Dehydroshikimate + PQQH2 (R02415, EC 1.1.5.8). Catalysed by quinate dehydrogenase (quinone): AFK66_022650.
Urea <=> Urea-1-carboxylate. ATP + Urea + HCO3- <=> ADP + Orthophosphate + Urea-1-carboxylate (R00774, EC 6.3.4.6). Catalysed by urea/guanidine carboxylase: AFK66_009510.
Urea-1-carboxylate <=> CO2. Urea-1-carboxylate + H2O <=> 2 CO2 + 2 Ammonia (R00005, EC 3.5.1.54). Catalysed by allophanate hydrolase: AFK66_009505.
L-Arginine <=> L-Citrulline. L-Arginine + H2O <=> L-Citrulline + Ammonia (R00552, EC 3.5.3.6). Catalysed by arginine deiminase: AFK66_017190.
L-Arginine <=> Agmatine. L-Arginine <=> Agmatine + CO2 (R00566, EC 4.1.1.19). Catalysed by arginine decarboxylase: AFK66_003220.
Agmatine <=> Putrescine. Agmatine + H2O <=> Putrescine + Urea (R01157, EC 3.5.3.11). Catalysed by agmatinase: AFK66_003225.
Prephenate <=> 3-(4-Hydroxyphenyl)pyruvate. Prephenate + NAD+ <=> 3-(4-Hydroxyphenyl)pyruvate + CO2 + NADH + H+ (R01728, EC 1.3.1.12). Catalysed by chorismate mutase / prephenate dehydrogenase: tyrA.
Isocitrate <=> Oxalosuccinate. Isocitrate + NADP+ <=> Oxalosuccinate + NADPH + H+ (R01899, EC 1.1.1.42). Catalysed by isocitrate dehydrogenase: AFK66_011795.
Oxalosuccinate <=> 2-Oxoglutarate. Oxalosuccinate <=> 2-Oxoglutarate + CO2 (R00268, EC 1.1.1.42). Catalysed by isocitrate dehydrogenase: AFK66_011795.
(S)-Malate <=> Oxaloacetate. (S)-Malate + Quinone <=> Oxaloacetate + Hydroquinone (R00361, EC 1.1.5.4). Catalysed by malate dehydrogenase (quinone): AFK66_019055.
(S)-Malate <=> Fumarate. (S)-Malate <=> Fumarate + H2O (R01082, EC 4.2.1.2). Catalysed by fumarate hydratase, class I: AFK66_010310; fumarate hydratase, class II: fumC (AFK66_010305).
D-Glucose 1-phosphate <=> alpha-D-Glucose 6-phosphate (R00959, EC 5.4.2.2). Catalysed by phosphoglucomutase: AFK66_013695.
alpha-D-Glucose 6-phosphate <=> beta-D-Glucose 6-phosphate (R02739, EC 5.1.3.15, 5.3.1.9). Catalysed by glucose-6-phosphate 1-epimerase: AFK66_011340; glucose-6-phosphate isomerase: pgi (AFK66_002015).
beta-D-Glucose 6-phosphate <=> D-Glucono-1,5-lactone 6-phosphate. beta-D-Glucose 6-phosphate + NADP+ <=> D-Glucono-1,5-lactone 6-phosphate + NADPH + H+ (R02736, EC 1.1.1.363, 1.1.1.49). Catalysed by glucose-6-phosphate 1-dehydrogenase: AFK66_007685.
D-Glucono-1,5-lactone 6-phosphate <=> 6-Phospho-D-gluconate. D-Glucono-1,5-lactone 6-phosphate + H2O <=> 6-Phospho-D-gluconate (R02035, EC 3.1.1.31). Catalysed by 6-phosphogluconolactonase: AFK66_013375.
6-Phospho-D-gluconate <=> D-Ribulose 5-phosphate. 6-Phospho-D-gluconate + NADP+ <=> D-Ribulose 5-phosphate + CO2 + NADPH + H+ (R01528, EC 1.1.1.44). Catalysed by 6-phosphogluconate dehydrogenase: AFK66_006955.
6-Phospho-D-gluconate <=> D-Ribulose 5-phosphate. 6-Phospho-D-gluconate + NAD+ <=> D-Ribulose 5-phosphate + CO2 + NADH + H+ (R10221, EC 1.1.1.343). Catalysed by 6-phosphogluconate dehydrogenase: AFK66_006955.
beta-D-Glucose 6-phosphate <=> D-Glucono-1,5-lactone 6-phosphate. beta-D-Glucose 6-phosphate + NAD+ <=> D-Glucono-1,5-lactone 6-phosphate + NADH + H+ (R10907, EC 1.1.1.363). Catalysed by glucose-6-phosphate 1-dehydrogenase: AFK66_007685.
alpha-D-Glucose 6-phosphate <=> beta-D-Fructose 6-phosphate (R02740, EC 5.3.1.9). Catalysed by glucose-6-phosphate isomerase: pgi.
alpha-D-Glucose 6-phosphate <=> D-Fructose 6-phosphate (R13199, EC 5.3.1.9). Catalysed by glucose-6-phosphate isomerase: pgi.
D-Glucose 1-phosphate <=> D-Glucose 6-phosphate (R08639, EC 5.4.2.2). Catalysed by phosphoglucomutase: AFK66_013695.
D-Glucose 6-phosphate <=> D-Glucose. ATP + D-Glucose <=> ADP + D-Glucose 6-phosphate (R00299, EC 2.7.1.2). Catalysed by glucokinase: glk (AFK66_005200).
D-Gluconic acid <=> 6-Phospho-D-gluconate. ATP + D-Gluconic acid <=> ADP + 6-Phospho-D-gluconate (R01737, EC 2.7.1.12). Catalysed by gluconokinase: gntK (AFK66_001235).
D-Glucose <=> D-Glucono-1,5-lactone. D-Glucose + Ubiquinone <=> D-Glucono-1,5-lactone + Ubiquinol (R06620, EC 1.1.5.2). Catalysed by quinoprotein glucose dehydrogenase: AFK66_015895.
D-Glucose 6-phosphate <=> D-Fructose 6-phosphate (R00771, EC 5.3.1.9). Catalysed by glucose-6-phosphate isomerase: pgi.
1D-myo-Inositol 3-phosphate <=> myo-Inositol. 1D-myo-Inositol 3-phosphate + H2O <=> myo-Inositol + Orthophosphate (R01187, EC 3.1.3.25). Catalysed by myo-inositol-1(or 4)-monophosphatase: AFK66_004550.
Starch <=> D-Glucose 1-phosphate. Starch + Orthophosphate <=> Amylose + D-Glucose 1-phosphate (R02111, EC 2.4.1.1). Catalysed by glycogen phosphorylase: AFK66_001275, AFK66_001315; 4-alpha-glucanotransferase: malQ (AFK66_001320).
Starch <=> Maltose + Dextrin. Starch <=> Dextrin + Maltose (R02112, EC 3.2.1.1). Catalysed by alpha-amylase: malS (AFK66_000660); maltose alpha-D-glucosyltransferase / alpha-amylase: AFK66_009930.
Maltodextrin <=> Maltose. Maltodextrin + H2O <=> Maltose (R11262, EC 3.2.1.1). Catalysed by alpha-amylase: malS; maltose alpha-D-glucosyltransferase / alpha-amylase: AFK66_009930.
alpha,alpha-Trehalose <=> D-Glucose. alpha,alpha-Trehalose + H2O <=> 2 D-Glucose (R00010, EC 3.2.1.28). Catalysed by alpha,alpha-trehalase: treA (AFK66_008075), treF (AFK66_009660).
L-Homoserine <=> O-Succinyl-L-homoserine. Succinyl-CoA + L-Homoserine <=> CoA + O-Succinyl-L-homoserine (R01777, EC 2.3.1.46). Catalysed by homoserine O-succinyltransferase/O-acetyltransferase: AFK66_001920.
O-Succinyl-L-homoserine <=> Succinate + L-Cystathionine. O-Succinyl-L-homoserine + L-Cysteine <=> L-Cystathionine + Succinate (R03260, EC 2.5.1.48). Catalysed by cystathionine gamma-synthase: AFK66_019075.
Succinate <=> Succinyl-CoA. ATP + Succinate + CoA <=> ADP + Orthophosphate + Succinyl-CoA (R00405, EC 6.2.1.5). Catalysed by succinyl-CoA synthetase alpha subunit: AFK66_013555; succinyl-CoA synthetase beta subunit: sucC (AFK66_013560).
Succinate <=> Fumarate. Quinone + Succinate <=> Hydroquinone + Fumarate (R02164, EC 1.3.5.1). Catalysed by succinate dehydrogenase flavoprotein subunit: sdhA (AFK66_013580); succinate dehydrogenase iron-sulfur subunit: sdhB (AFK66_013575); succinate dehydrogenase cytochrome b subunit: sdhC (AFK66_013590); succinate dehydrogenase membrane anchor subunit: sdhD (AFK66_013585); succinate dehydrogenase flavoprotein subunit: AFK66_002390; succinate dehydrogenase iron-sulfur subunit: AFK66_002385; succinate dehydrogenase subunit C: AFK66_002380; succinate dehydrogenase subunit D: AFK66_002375.
L-Threonine <=> Glycine. L-Threonine <=> Glycine + Acetaldehyde (R00751, EC 4.1.2.48). Catalysed by threonine aldolase: AFK66_012850.
L-Threonine <=> 2-Oxobutanoate. L-Threonine <=> 2-Oxobutanoate + Ammonia (R00996, EC 4.3.1.19). Catalysed by threonine dehydratase: AFK66_018895.
Links Echinenone and 3'-Hydroxyechinenone. Echinenone + 2 Reduced ferredoxin + H+ + Oxygen <=> 3'-Hydroxyechinenone + 2 Oxidized ferredoxin + H2O (R07561, EC 1.14.15.24). Catalysed by beta-carotene 3-hydroxylase: AFK66_020755.
Links 3'-Hydroxyechinenone and Adonixanthin. 3'-Hydroxyechinenone + 2 Reduced ferredoxin + H+ + Oxygen <=> Adonixanthin + 2 Oxidized ferredoxin + H2O (R07569, EC 1.14.15.24). Catalysed by beta-carotene 3-hydroxylase: AFK66_020755.
Echinenone <=> 3-Hydroxyechinenone. Echinenone + 2 Reduced ferredoxin + H+ + Oxygen <=> 3-Hydroxyechinenone + 2 Oxidized ferredoxin + H2O (R07562, EC 1.14.15.24). Catalysed by beta-carotene 3-hydroxylase: AFK66_020755.
3-Hydroxyechinenone <=> Adonixanthin. 3-Hydroxyechinenone + 2 Reduced ferredoxin + H+ + Oxygen <=> Adonixanthin + 2 Oxidized ferredoxin + H2O (R07570, EC 1.14.15.24). Catalysed by beta-carotene 3-hydroxylase: AFK66_020755.
Zeaxanthin <=> Zeaxanthin diglucoside. Zeaxanthin + 2 UDP-glucose <=> Zeaxanthin diglucoside + 2 UDP (R07574, EC 2.4.1.276). Catalysed by zeaxanthin glucosyltransferase: AFK66_020775.
Fe-coproporphyrin III <=> Coproporphyrin III. Fe-coproporphyrin III + 2 H+ <=> Coproporphyrin III + Fe2+ (R11329, EC 4.99.1.9). Catalysed by protoporphyrin/coproporphyrin ferrochelatase: AFK66_014360.
Aminofructose 6-phosphate <=> Iminoerythrose 4-phosphate. Aminofructose 6-phosphate + D-Ribose 5-phosphate <=> Iminoerythrose 4-phosphate + Sedoheptulose 7-phosphate (R06590, EC 2.2.1.1). Catalysed by transketolase: AFK66_003235, AFK66_004890.
AMP <=> ADP. ATP + AMP <=> 2 ADP (R00127, EC 2.7.4.3). Catalysed by adenylate kinase: adk (AFK66_014380).
IMP <=> 1-(5'-Phosphoribosyl)-5-formamido-4-imidazolecarboxamide. IMP + H2O <=> 1-(5'-Phosphoribosyl)-5-formamido-4-imidazolecarboxamide (R01127, EC 3.5.4.10). Catalysed by phosphoribosylaminoimidazolecarboxamide formyltransferase / IMP cyclohydrolase: purH (AFK66_018340).
IMP <=> Xanthosine 5'-phosphate. IMP + NAD+ + H2O <=> Xanthosine 5'-phosphate + NADH + H+ (R01130, EC 1.1.1.205). Catalysed by IMP dehydrogenase: AFK66_004710.
Xanthosine 5'-phosphate <=> Xanthine. Xanthosine 5'-phosphate + Diphosphate <=> Xanthine + 5-Phospho-alpha-D-ribose 1-diphosphate (R02142, EC 2.4.2.22, 2.4.2.8). Catalysed by hypoxanthine phosphoribosyltransferase: AFK66_015890; xanthine phosphoribosyltransferase: AFK66_015445.
Xanthosine 5'-phosphate <=> Xanthosine. Xanthosine 5'-phosphate + H2O <=> Xanthosine + Orthophosphate (R02719, EC 3.1.3.5). Catalysed by 5'-nucleotidase: AFK66_013770; 5'/3'-nucleotidase: surE (AFK66_003860); 5'-nucleotidase / UDP-sugar diphosphatase: ushA (AFK66_014345).
Xanthosine <=> Xanthine. Xanthosine + Orthophosphate <=> Xanthine + alpha-D-Ribose 1-phosphate (R02297, EC 2.4.2.1). Catalysed by purine-nucleoside phosphorylase: deoD (AFK66_016695); purine/pyrimidine-nucleoside phosphorylase: AFK66_014895.
L-Asparagine <=> L-Aspartate. L-Asparagine + H2O <=> L-Aspartate + Ammonia (R00485, EC 3.5.1.1). Catalysed by L-asparaginase: ansA (AFK66_011315).
Sulfate <=> Adenylyl sulfate. ATP + Sulfate <=> Diphosphate + Adenylyl sulfate (R00529, EC 2.7.7.4). Catalysed by sulfate adenylyltransferase subunit 1: cysN (AFK66_003825); sulfate adenylyltransferase subunit 2: AFK66_003820.
L-Asparagine <=> L-Aspartate. ATP + L-Aspartate + L-Glutamine + H2O <=> AMP + Diphosphate + L-Asparagine + L-Glutamate (R00578, EC 6.3.5.4). Catalysed by asparagine synthase (glutamine-hydrolysing): asnB (AFK66_013775).
N-Acetylornithine <=> L-Ornithine. N-Acetylornithine + H2O <=> Acetate + L-Ornithine (R00669, EC 3.5.1.16). Catalysed by acetylornithine deacetylase: AFK66_019025.
(S)-Lactate <=> Pyruvate. (S)-Lactate + NAD+ <=> Pyruvate + NADH + H+ (R00703, EC 1.1.1.27). Catalysed by L-lactate dehydrogenase: ldh (AFK66_009590).
Ethanol <=> Acetaldehyde. Ethanol + NADP+ <=> Acetaldehyde + NADPH + H+ (R00746, EC 1.1.1.2). Catalysed by alcohol/geraniol dehydrogenase (NADP+): AFK66_017110; alcohol dehydrogenase (NADP+): AFK66_000575, AFK66_009835.
Ethanol <=> Acetaldehyde. Ethanol + NAD+ <=> Acetaldehyde + NADH + H+ (R00754, EC 1.1.1.1). Catalysed by S-(hydroxymethyl)glutathione dehydrogenase / alcohol dehydrogenase: AFK66_008980; acetaldehyde dehydrogenase / alcohol dehydrogenase: AFK66_008350; alcohol dehydrogenase, propanol-preferring: AFK66_008830; alcohol dehydrogenase: AFK66_019315.
5-Phosphoribosylamine <=> 5-Phospho-alpha-D-ribose 1-diphosphate. 5-Phosphoribosylamine + Diphosphate + L-Glutamate <=> L-Glutamine + 5-Phospho-alpha-D-ribose 1-diphosphate + H2O (R01072, EC 2.4.2.14). Catalysed by amidophosphoribosyltransferase: AFK66_005925.
L-Leucine <=> 4-Methyl-2-oxopentanoate. L-Leucine + 2-Oxoglutarate <=> 4-Methyl-2-oxopentanoate + L-Glutamate (R01090, EC 2.6.1.42). Catalysed by branched-chain amino acid aminotransferase: AFK66_018905.
alpha-D-Glucose <=> beta-D-Glucose (R01602, EC 5.1.3.3). Catalysed by aldose 1-epimerase: AFK66_000195, galM (AFK66_013425).
beta-D-Glucose <=> beta-D-Glucose 6-phosphate. ATP + beta-D-Glucose <=> ADP + beta-D-Glucose 6-phosphate (R01600, EC 2.7.1.2). Catalysed by glucokinase: glk.
Apo-[acyl-carrier protein] <=> Acyl-carrier protein. CoA + Apo-[acyl-carrier protein] <=> Adenosine 3',5'-bisphosphate + Acyl-carrier protein (R01625, EC 2.7.8.7). Catalysed by holo-[acyl-carrier protein] synthase: acpS (AFK66_004450); enterobactin synthetase component D / holo-[acyl-carrier protein] synthase: AFK66_014090.
alpha-D-Glucose <=> alpha-D-Glucose 6-phosphate. ATP + alpha-D-Glucose <=> ADP + alpha-D-Glucose 6-phosphate (R01786, EC 2.7.1.2). Catalysed by glucokinase: glk.
(S)-3-Hydroxybutanoyl-CoA <=> Acetoacetyl-CoA. (S)-3-Hydroxybutanoyl-CoA + NAD+ <=> Acetoacetyl-CoA + NADH + H+ (R01975, EC 1.1.1.35). Catalysed by 3-hydroxyacyl-CoA dehydrogenase / enoyl-CoA hydratase / 3-hydroxybutyryl-CoA epimerase: fadJ (AFK66_005820); 3-hydroxyacyl-CoA dehydrogenase / enoyl-CoA hydratase / 3-hydroxybutyryl-CoA epimerase / enoyl-CoA isomerase: fadB (AFK66_018555).
N-Acetylornithine <=> N-Acetyl-L-glutamate 5-semialdehyde. N-Acetylornithine + 2-Oxoglutarate <=> N-Acetyl-L-glutamate 5-semialdehyde + L-Glutamate (R02283, EC 2.6.1.11). Catalysed by acetylornithine/N-succinyldiaminopimelate aminotransferase: argD (AFK66_001545).
Prunasin <=> Mandelonitrile. Prunasin + H2O <=> Mandelonitrile + D-Glucose (R02558, EC 3.2.1.21). Catalysed by beta-glucosidase: AFK66_006570.
(R,R)-Butane-2,3-diol <=> (R)-Acetoin. (R,R)-Butane-2,3-diol + NAD+ <=> (R)-Acetoin + NADH + H+ (R02946, EC 1.1.1.4). Catalysed by meso-butanediol dehydrogenase / (S,S)-butanediol dehydrogenase / diacetyl reductase: AFK66_005250.
Prunasin <=> Amygdalin. Prunasin + D-Glucose <=> Amygdalin + H2O (R02985, EC 3.2.1.21). Catalysed by beta-glucosidase: AFK66_006570.
(S)-3-Hydroxybutanoyl-CoA <=> Crotonoyl-CoA. (S)-3-Hydroxybutanoyl-CoA <=> Crotonoyl-CoA + H2O (R03026, EC 4.2.1.17). Catalysed by 3-hydroxyacyl-CoA dehydrogenase / enoyl-CoA hydratase / 3-hydroxybutyryl-CoA epimerase: fadJ; 3-hydroxyacyl-CoA dehydrogenase / enoyl-CoA hydratase / 3-hydroxybutyryl-CoA epimerase / enoyl-CoA isomerase: fadB.
(S,S)-Butane-2,3-diol <=> (S)-Acetoin. (S,S)-Butane-2,3-diol + NAD+ <=> (S)-Acetoin + NADH + H+ (R03707, EC 1.1.1.76). Catalysed by meso-butanediol dehydrogenase / (S,S)-butanediol dehydrogenase / diacetyl reductase: AFK66_005250; meso-butanediol dehydrogenase / (S,S)-butanediol dehydrogenase / diacetyl reductase: AFK66_009830.
5-Phosphoribosylamine <=> 5'-Phosphoribosylglycinamide. ATP + 5-Phosphoribosylamine + Glycine <=> ADP + Orthophosphate + 5'-Phosphoribosylglycinamide (R04144, EC 6.3.4.13). Catalysed by phosphoribosylamine---glycine ligase: AFK66_018345.
5'-Phosphoribosylglycinamide <=> 5'-Phosphoribosyl-N-formylglycinamide. 10-Formyltetrahydrofolate + 5'-Phosphoribosylglycinamide <=> Tetrahydrofolate + 5'-Phosphoribosyl-N-formylglycinamide (R04325, EC 2.1.2.2). Catalysed by phosphoribosylglycinamide formyltransferase 1: purN (AFK66_004745).
5'-Phosphoribosyl-N-formylglycinamide <=> 2-(Formamido)-N1-(5'-phosphoribosyl)acetamidine. ATP + 5'-Phosphoribosyl-N-formylglycinamide + L-Glutamine + H2O <=> ADP + Orthophosphate + 2-(Formamido)-N1-(5'-phosphoribosyl)acetamidine + L-Glutamate (R04463, EC 6.3.5.3). Catalysed by phosphoribosylformylglycinamidine synthase: AFK66_004485.
2-(Formamido)-N1-(5'-phosphoribosyl)acetamidine <=> Aminoimidazole ribotide. ATP + 2-(Formamido)-N1-(5'-phosphoribosyl)acetamidine <=> ADP + Orthophosphate + Aminoimidazole ribotide (R04208, EC 6.3.3.1). Catalysed by phosphoribosylformylglycinamidine cyclo-ligase: AFK66_004750.
Aminoimidazole ribotide <=> 5-Carboxyamino-1-(5-phospho-D-ribosyl)imidazole. ATP + Aminoimidazole ribotide + HCO3- <=> ADP + Orthophosphate + 5-Carboxyamino-1-(5-phospho-D-ribosyl)imidazole (R07404, EC 6.3.4.18). Catalysed by 5-(carboxyamino)imidazole ribonucleotide synthase: AFK66_014255.
5-Carboxyamino-1-(5-phospho-D-ribosyl)imidazole <=> 1-(5-Phospho-D-ribosyl)-5-amino-4-imidazolecarboxylate (R07405, EC 5.4.99.18). Catalysed by 5-(carboxyamino)imidazole ribonucleotide mutase: purE (AFK66_014250).
1-(5-Phospho-D-ribosyl)-5-amino-4-imidazolecarboxylate <=> 1-(5'-Phosphoribosyl)-5-amino-4-(N-succinocarboxamide)-imidazole. ATP + 1-(5-Phospho-D-ribosyl)-5-amino-4-imidazolecarboxylate + L-Aspartate <=> ADP + Orthophosphate + 1-(5'-Phosphoribosyl)-5-amino-4-(N-succinocarboxamide)-imidazole (R04591, EC 6.3.2.6). Catalysed by phosphoribosylaminoimidazole-succinocarboxamide synthase: AFK66_004805.
1-(5'-Phosphoribosyl)-5-amino-4-(N-succinocarboxamide)-imidazole <=> 1-(5'-Phosphoribosyl)-5-amino-4-imidazolecarboxamide. 1-(5'-Phosphoribosyl)-5-amino-4-(N-succinocarboxamide)-imidazole <=> Fumarate + 1-(5'-Phosphoribosyl)-5-amino-4-imidazolecarboxamide (R04559, EC 4.3.2.2). Catalysed by adenylosuccinate lyase: AFK66_011825.
1-(5'-Phosphoribosyl)-5-amino-4-imidazolecarboxamide <=> 1-(5'-Phosphoribosyl)-5-formamido-4-imidazolecarboxamide. 10-Formyltetrahydrofolate + 1-(5'-Phosphoribosyl)-5-amino-4-imidazolecarboxamide <=> Tetrahydrofolate + 1-(5'-Phosphoribosyl)-5-formamido-4-imidazolecarboxamide (R04560, EC 2.1.2.3). Catalysed by phosphoribosylaminoimidazolecarboxamide formyltransferase / IMP cyclohydrolase: purH.
5'-Phosphoribosylglycinamide <=> 5'-Phosphoribosyl-N-formylglycinamide. Formate + ATP + 5'-Phosphoribosylglycinamide <=> ADP + Orthophosphate + 5'-Phosphoribosyl-N-formylglycinamide (R06974, EC 6.3.1.21). Catalysed by phosphoribosylglycinamide formyltransferase 2: AFK66_007700.
(2S,3S)-3-Hydroxy-2-methylbutanoyl-CoA <=> 2-Methylacetoacetyl-CoA. (2S,3S)-3-Hydroxy-2-methylbutanoyl-CoA + NAD+ <=> 2-Methylacetoacetyl-CoA + NADH + H+ (R04203, EC 1.1.1.35). Catalysed by 3-hydroxyacyl-CoA dehydrogenase / enoyl-CoA hydratase / 3-hydroxybutyryl-CoA epimerase: fadJ; 3-hydroxyacyl-CoA dehydrogenase / enoyl-CoA hydratase / 3-hydroxybutyryl-CoA epimerase / enoyl-CoA isomerase: fadB.
(2S,3S)-3-Hydroxy-2-methylbutanoyl-CoA <=> 2-Methylbut-2-enoyl-CoA. (2S,3S)-3-Hydroxy-2-methylbutanoyl-CoA <=> 2-Methylbut-2-enoyl-CoA + H2O (R04204, EC 4.2.1.17). Catalysed by 3-hydroxyacyl-CoA dehydrogenase / enoyl-CoA hydratase / 3-hydroxybutyryl-CoA epimerase: fadJ; 3-hydroxyacyl-CoA dehydrogenase / enoyl-CoA hydratase / 3-hydroxybutyryl-CoA epimerase / enoyl-CoA isomerase: fadB.
2-Octaprenyl-6-methoxy-1,4-benzoquinone <=> 2-Octaprenyl-3-methyl-6-methoxy-1,4-benzoquinone. 2-Octaprenyl-6-methoxy-1,4-benzoquinone + S-Adenosyl-L-methionine <=> 2-Octaprenyl-3-methyl-6-methoxy-1,4-benzoquinone + S-Adenosyl-L-homocysteine (R04990). Catalysed by demethylmenaquinone methyltransferase / 2-methoxy-6-polyprenyl-1,4-benzoquinol methylase: ubiE.
2-Octaprenyl-3-methyl-5-hydroxy-6-methoxy-1,4-benzoquinone <=> Ubiquinone-8. 2-Octaprenyl-3-methyl-5-hydroxy-6-methoxy-1,4-benzoquinone + S-Adenosyl-L-methionine <=> Ubiquinone-8 + S-Adenosyl-L-homocysteine (R05614, EC 2.1.1.64). Catalysed by 2-polyprenyl-6-hydroxyphenyl methylase / 3-demethylubiquinone-9 3-methyltransferase: AFK66_006230.
meso-2,3-Butanediol <=> (R)-Acetoin. meso-2,3-Butanediol + NAD+ <=> (R)-Acetoin + NADH + H+ (R10505, EC 1.1.1.-). Catalysed by meso-butanediol dehydrogenase / (S,S)-butanediol dehydrogenase / diacetyl reductase: AFK66_005250; meso-butanediol dehydrogenase / (S,S)-butanediol dehydrogenase / diacetyl reductase: AFK66_009830.
Links Sinigrin and Sinigrin-6-phosphate. Sinigrin + Protein N(pi)-phospho-L-histidine <=> Sinigrin-6-phosphate + Protein histidine (R13791, EC 2.7.1.-). Catalysed by beta-glucoside PTS system EIICBA component: AFK66_013215, AFK66_023545, AFK66_023630.
UDP-glucose <=> D-Glucose 1-phosphate. UTP + D-Glucose 1-phosphate <=> Diphosphate + UDP-glucose (R00289, EC 2.7.7.9). Catalysed by UTP--glucose-1-phosphate uridylyltransferase: AFK66_006890, AFK66_008325.
D-Fructose <=> D-Fructose 6-phosphate. ATP + D-Fructose <=> ADP + D-Fructose 6-phosphate (R00760, EC 2.7.1.4). Catalysed by fructokinase: AFK66_014885, AFK66_017635.
Sucrose <=> D-Fructose. Sucrose + H2O <=> D-Fructose + D-Glucose (R00801, EC 3.2.1.20, 3.2.1.26). Catalysed by alpha-glucosidase: AFK66_013070, AFK66_013985, AFK66_014850; beta-fructofuranosidase: AFK66_017650.
UDP-glucose <=> alpha,alpha'-Trehalose 6-phosphate. UDP-glucose + alpha-D-Glucose 6-phosphate <=> UDP + alpha,alpha'-Trehalose 6-phosphate (R02737, EC 2.4.1.15). Catalysed by trehalose 6-phosphate synthase: AFK66_007425, AFK66_020440.
alpha,alpha'-Trehalose 6-phosphate <=> alpha,alpha-Trehalose. alpha,alpha'-Trehalose 6-phosphate + H2O <=> alpha,alpha-Trehalose + Orthophosphate (R02778, EC 3.1.3.12). Catalysed by trehalose 6-phosphate phosphatase: AFK66_007420.
Prephytoene diphosphate <=> all-trans-Phytoene + Diphosphate (R07270, EC 2.5.1.32). Catalysed by 15-cis-phytoene synthase: AFK66_020760.
Enzyme N6-(dihydrolipoyl)lysine + NAD+ <=> Enzyme N6-(lipoyl)lysine + NADH + H+ (R07618, EC 1.8.1.4). Catalysed by dihydrolipoyl dehydrogenase: AFK66_015950.
Sinigrin-6-phosphate + H2O <=> Allyl isothiocyanate + Sulfate + D-Glucose 6-phosphate (R13792, EC 3.2.1.86). Catalysed by 6-phospho-beta-glucosidase: AFK66_003345, AFK66_003510, AFK66_010600, AFK66_013220, AFK66_013225, AFK66_016880, AFK66_023635.

Other genes on the map:
glpE (AFK66_001295): thiosulfate sulfurtransferase [K02439; EC 2.8.1.1]
AFK66_012020: phosphate acyltransferase [K03621; EC 2.3.1.274]
AFK66_017735: hypothetical protein [K24843]

The pathway described above: Biosynthesis of secondary metabolites - Cronobacter malonaticus LMG 23826
KEGG pathway cmj01110

Modules complete in this genome:
Valine/isoleucine biosynthesis, pyruvate => valine / 2-oxobutanoate => isoleucine (M00019)
Cysteine biosynthesis, serine => cysteine (M00021)
Shikimate pathway, phosphoenolpyruvate + erythrose-4P => chorismate (M00022)
Tryptophan biosynthesis, chorismate => tryptophan (M00023)
Phenylalanine biosynthesis, chorismate => phenylpyruvate => phenylalanine (M00024)
Riboflavin biosynthesis, plants and bacteria, GTP => riboflavin/FMN/FAD (M00125)
C10-C20 isoprenoid biosynthesis, bacteria (M00364)
Histidine biosynthesis, PRPP => histidine (M00026)
Glyoxylate cycle (M00012)
Menaquinone biosynthesis, chorismate (+ polyprenyl-PP) => menaquinol (M00116)
Ubiquinone biosynthesis, prokaryotes, chorismate (+ polyprenyl-PP) => ubiquinol (M00117)
Pantothenate biosynthesis, valine/L-aspartate => pantothenate (M00119)
Threonine biosynthesis, aspartate => homoserine => threonine (M00018)
Heme biosynthesis, plants and bacteria, glutamate => heme (M00121)
C5 isoprenoid biosynthesis, non-mevalonate pathway (M00096)
Lycopene biosynthesis, geranylgeranyl-PP => lycopene (M00097)
Trehalose biosynthesis, D-glucose-1P => trehalose (M00565)
Leucine biosynthesis, 2-oxoisovalerate => 2-oxoisocaproate (M00432)
Siroheme biosynthesis, glutamyl-tRNA => siroheme (M00846)
Aerobactin biosynthesis, lysine => aerobactin (M00918)
Ubiquinone biosynthesis, O2-independent, prokaryotes, chorismate (+ polyprenyl-PP) => ubiquinol (M00989)
Zeaxanthin biosynthesis, lycopene => beta-carotene => zeaxanthin (M01045)
